GCF_020709455.1 (pascalaldo/bigg_models_data): Carbohydrate Metabolism
Organism: an organism or community that the file does not name
8 reactions and 9 genes.
The model file names no subsystems; reactions are grouped by the subsystem or pathway that their identifiers have in BiGG, VMH, KEGG or MetaCyc, so a group may be only a fragment of its pathway.

- H2O + Lactose-6-phosphate <=> D-Galactose 6-phosphate + Beta-D-Glucose in the cytosol. 6-phospho-beta-galactosidase, encoded by CLOINNGCF_020709455_10300.
- Arbutin 6-phosphate + H2O => Beta D glucose 6 phosphate + Hydroquinone in the cytosol. Arbutin 6-phosphate glucohydrolase, encoded by CLOINNGCF_020709455_19015.
- D-Fructose 6-phosphate => Arabino-3-hexulose-6-P in the cytosol. Arabino-3-hexulose-6-P Isomerase, encoded by CLOINNGCF_020709455_11810. MetaNetX MNXR95621.
- Arabino-3-hexulose-6-P => Formaldehyde + D-Ribulose 5-phosphate in the cytosol. Ribulose-5-P Synthetase, encoded by CLOINNGCF_020709455_18070. MetaNetX MNXR104115.
- N-Acetyl-D-mannosamine + ATP => N-Acetyl-D-mannosamine 6-phosphate + ADP + H+ in the cytosol. N-acetyl-D-mannosamine kinase, encoded by CLOINNGCF_020709455_04280.
- Alpha D-glucose <=> D-Glucose in the cytosol. Aldose 1-epimerase (EC 5.1.3.3), encoded by CLOINNGCF_020709455_11520. MetaNetX MNXR137960.
- 2-Phosphoglycolate + H2O => Glycolate + Phosphate in the cytosol. Phosphoglycolate phosphatase, encoded by CLOINNGCF_020709455_04490 or CLOINNGCF_020709455_06220.
- ATP + D-Ribose => ADP + Alpha-D-Ribose 5-phosphate + H+ in the cytosol. Ribokinase reversible, encoded by CLOINNGCF_020709455_17440.

Genes: CLOINNGCF_020709455_10300, CLOINNGCF_020709455_19015, CLOINNGCF_020709455_11810, CLOINNGCF_020709455_04280, CLOINNGCF_020709455_11520, CLOINNGCF_020709455_04490, CLOINNGCF_020709455_06220, CLOINNGCF_020709455_17440, CLOINNGCF_020709455_18070